One subsystem of Lactobacillus rhamnosus strain R19-3 (Tjmoutinho/Lactobacillus), a genome-scale metabolic model of Lacticaseibacillus rhamnosus: 15 reactions and 15 genes.
The model file names no subsystems; reactions are grouped by the subsystem or pathway that their identifiers have in BiGG, VMH, KEGG or MetaCyc, so a group may be only a fragment of its pathway.

1. 5-Amino-2-oxopentanoate:2-oxoglutarate aminotransferase, EC 2.6.1.9
   2-Oxoglutarate + L-histidinol-phosphate <=> L-Glutamate + imidazole acetol-phosphate  (cytosol)
   Genes: 47715_._137_._peg_._2461 or 47715_._137_._peg_._3050

2. N-Formyl-L-glutamate amidohydrolase, EC 3.5.1.68
   H2O + N-Formyl-L-glutamate <=> L-Glutamate + Formate  (cytosol)
   Genes: 47715_._137_._peg_._998

3. N-Formimino-L-glutamate formiminohydrolase, EC 3.5.3.8
   L-Glutamate + Formamide => H2O + N-Formimino-L-glutamate  (cytosol)
   Genes: 47715_._137_._peg_._1179

4. 5-Formiminotetrahydrofolate:L-glutamate N-formiminotransferase, EC 2.1.2.5
   L-Glutamate + 5-Formiminotetrahydrofolate <=> Tetrahydrofolate + N-Formimino-L-glutamate  (cytosol)
   Genes: 47715_._137_._peg_._923

5. N-Formyl-L-aspartate amidohydrolase, EC 3.5.1.15, 3.5.1.8
   H2O + N-Formyl-L-aspartate <=> L-Aspartate + Formate  (cytosol)
   Genes: 47715_._137_._peg_._591

6. 1-(5-phospho-D-ribosyl)-ATP:diphosphate phospho-alpha-D-ribosyl-transferase, EC 2.4.2.17
   ATP + PRPP => PPi + H+ + Phosphoribosyl-ATP  (cytosol)
   Genes: 47715_._137_._peg_._3049

7. Phosphoribosyl-ATP pyrophosphohydrolase, EC 3.6.1.31
   H2O + Phosphoribosyl-ATP => PPi + 2 H+ + Phosphoribosyl-AMP  (cytosol)
   Genes: (47715_._137_._peg_._2459 or 47715_._137_._peg_._2460) and 47715_._137_._peg_._2459

8. 1-(5-phospho-D-ribosyl)-AMP 1,6-hydrolase, EC 3.5.4.19
   H2O + Phosphoribosyl-AMP <=> phosphoribosylformiminoaicar-phosphate  (cytosol)
   Genes: (47715_._137_._peg_._2459 or 47715_._137_._peg_._2460) and 47715_._137_._peg_._2459

9. N-(5'-Phospho-D-ribosylformimino)-5-amino-1- (5''-phospho-D-ribosyl)-4-imidazolecarboxamide ketol-isomerase, EC 5.3.1.16
   H+ + phosphoribosylformiminoaicar-phosphate <=> phosphoribulosylformimino-AICAR-phosphate  (cytosol)
   Genes: 47715_._137_._peg_._2457

10. Imidazole-glycerol-3-phosphate synthase, EC 2.4.2.-, 4.1.3.-, 4.3.2.10
   L-Glutamine + phosphoribulosylformimino-AICAR-phosphate => L-Glutamate + 2 H+ + D-erythro-imidazol-glycerol-phosphate + AICAR  (cytosol)
   Genes: 47715_._137_._peg_._2458

11. D-erythro-1-(Imidazol-4-yl)glycerol 3-phosphate hydro-lyase, EC 4.2.1.19
   D-erythro-imidazol-glycerol-phosphate => H2O + imidazole acetol-phosphate  (cytosol)
   Genes: 47715_._137_._peg_._2455

12. L-Histidinol-phosphate phosphohydrolase, EC 3.1.3.15
   H2O + L-histidinol-phosphate => Phosphate + L-Histidinol  (cytosol)
   Genes: 47715_._137_._peg_._2101

13. L-Histidinol:NAD+ oxidoreductase, EC 1.1.1.23
   NAD + L-Histidinol <=> NADH + H+ + L-Histidinal  (cytosol)
   Genes: 47715_._137_._peg_._3047 or 47715_._137_._peg_._3047

14. L-Histidinal:NAD+ oxidoreductase, EC 1.1.1.23
   H2O + NAD + L-Histidinal => NADH + 2 H+ + L-Histidine  (cytosol)
   Genes: 47715_._137_._peg_._3047 or 47715_._137_._peg_._3047

15. beta-Alanyl-N(pai)-methyl-L-histidine hydrolase, EC 3.4.13.20, 3.4.13.5
   H2O + Anserine <=> beta-Alanine + 1-Methylhistidine  (cytosol)
   Genes: 47715_._137_._peg_._1257

Genes: 47715_._137_._peg_._2461, 47715_._137_._peg_._3050, 47715_._137_._peg_._3049, 47715_._137_._peg_._2101, 47715_._137_._peg_._3047, 47715_._137_._peg_._998, 47715_._137_._peg_._2459, 47715_._137_._peg_._2460, 47715_._137_._peg_._1257, 47715_._137_._peg_._2457, 47715_._137_._peg_._591, 47715_._137_._peg_._2458, 47715_._137_._peg_._1179, 47715_._137_._peg_._2455, 47715_._137_._peg_._923

Subsystem: Histidine metabolism